One subsystem of Lactobacillus rhamnosus strain LR5 (Tjmoutinho/Lactobacillus), a genome-scale metabolic model of Lacticaseibacillus rhamnosus: 8 reactions and 11 genes.
The model file names no subsystems; reactions are grouped by the subsystem or pathway that their identifiers have in BiGG, VMH, KEGG or MetaCyc, so a group may be only a fragment of its pathway.

1. (S)-2-Methyl-3-oxopropanoyl-CoA:pyruvate carboxyltransferase, EC 2.1.3.1
   Pyruvate + D-methylmalonyl-CoA ⇌ Oxaloacetate + Propionyl-CoA  (cytosol)
   Genes: 47715_._310_._peg_._1419

2. Malonyl-CoA:pyruvate carboxytransferase, EC 2.1.3.1
   Pyruvate + Malonyl-CoA ⇌ Acetyl-CoA + Oxaloacetate  (cytosol)
   Genes: 47715_._310_._peg_._1419

3. propanoyl-CoA:formate C-propanoyltransferase, EC 2.3.1.-, 2.3.1.54
   CoA + 2-Oxobutyrate ⇌ Formate + Propionyl-CoA  (cytosol)
   Genes: 47715_._310_._peg_._1380

4. propanoyl-CoA:phosphate propanoyltransferase, EC 2.3.1.-, 2.3.1.222, 2.3.1.8
   Phosphate + Propionyl-CoA ⇌ CoA + Propionyl phosphate  (cytosol)
   Genes: 47715_._310_._peg_._946

5. ATP:propanoate phosphotransferase, EC 2.7.2.1, 2.7.2.15
   ATP + Propionate ⇌ ADP + Propionyl phosphate  (cytosol)
   Genes: 47715_._310_._peg_._171 or 47715_._310_._peg_._2109

6. 3-oxopropanoate:NADP+ oxidoreductase (CoA-malonylating), EC 1.2.1.-, 1.2.1.18, 1.2.1.75
   NADP + CoA + 3-Oxopropanoate ⇌ NADPH + H+ + Malonyl-CoA  (cytosol)
   Genes: 47715_._310_._peg_._105

7. (S)-Methylmalonyl-CoA hydrolase, EC 3.1.2.17
   H2O + D-methylmalonyl-CoA ⇌ CoA + H+ + Methylmalonate  (cytosol)
   Genes: 47715_._310_._peg_._1895

8. 2-Hydroxybutyrate:NAD+ oxidoreductase, EC 1.1.1.27
   NAD + 2-Hydroxybutyrate ⇌ NADH + H+ + 2-Oxobutyrate  (cytosol)
   Genes: 47715_._310_._peg_._1283 or 47715_._310_._peg_._2453 or 47715_._310_._peg_._2590 or 47715_._310_._peg_._557

Genes: 47715_._310_._peg_._1419, 47715_._310_._peg_._1380, 47715_._310_._peg_._105, 47715_._310_._peg_._946, 47715_._310_._peg_._171, 47715_._310_._peg_._2109, 47715_._310_._peg_._1895, 47715_._310_._peg_._1283, 47715_._310_._peg_._2453, 47715_._310_._peg_._2590, 47715_._310_._peg_._557

Subsystem: Propanoate metabolism